Lactobacillus plantarum strain RI-189 (Tjmoutinho/Lactobacillus): Histidine metabolism
Organism: Lactiplantibacillus plantarum
14 reactions and 14 genes.
The model file names no subsystems; reactions are grouped by the subsystem or pathway that their identifiers have in BiGG, VMH, KEGG or MetaCyc, so a group may be only a fragment of its pathway.

1. 5-Amino-2-oxopentanoate:2-oxoglutarate aminotransferase, EC 2.6.1.9
   2-Oxoglutarate + L-histidinol-phosphate <-> L-Glutamate + imidazole acetol-phosphate  (cytosol)
   Genes: 1590_._362_._peg_._504

2. N-Formimino-L-glutamate formiminohydrolase, EC 3.5.3.8
   L-Glutamate + Formamide -> H2O + N-Formimino-L-glutamate  (cytosol)
   Genes: 1590_._362_._peg_._1501

3. 5-Formiminotetrahydrofolate:L-glutamate N-formiminotransferase, EC 2.1.2.5
   L-Glutamate + 5-Formiminotetrahydrofolate <-> Tetrahydrofolate + N-Formimino-L-glutamate  (cytosol)
   Genes: 1590_._362_._peg_._1549

4. 1-(5-phospho-D-ribosyl)-ATP:diphosphate phospho-alpha-D-ribosyl-transferase, EC 2.4.2.17
   ATP + PRPP -> PPi + H+ + Phosphoribosyl-ATP  (cytosol)
   Genes: 1590_._362_._peg_._495

5. Phosphoribosyl-ATP pyrophosphohydrolase, EC 3.6.1.31
   H2O + Phosphoribosyl-ATP -> PPi + 2 H+ + Phosphoribosyl-AMP  (cytosol)
   Genes: 1590_._362_._peg_._502 and 1590_._362_._peg_._503

6. 1-(5-phospho-D-ribosyl)-AMP 1,6-hydrolase, EC 3.5.4.19
   H2O + Phosphoribosyl-AMP <-> phosphoribosylformiminoaicar-phosphate  (cytosol)
   Genes: 1590_._362_._peg_._502 and 1590_._362_._peg_._503

7. N-(5'-Phospho-D-ribosylformimino)-5-amino-1- (5''-phospho-D-ribosyl)-4-imidazolecarboxamide ketol-isomerase, EC 5.3.1.16
   H+ + phosphoribosylformiminoaicar-phosphate <-> phosphoribulosylformimino-AICAR-phosphate  (cytosol)
   Genes: 1590_._362_._peg_._500

8. Imidazole-glycerol-3-phosphate synthase, EC 2.4.2.-, 4.1.3.-, 4.3.2.10
   L-Glutamine + phosphoribulosylformimino-AICAR-phosphate -> L-Glutamate + 2 H+ + D-erythro-imidazol-glycerol-phosphate + AICAR  (cytosol)
   Genes: 1590_._362_._peg_._501

9. D-erythro-1-(Imidazol-4-yl)glycerol 3-phosphate hydro-lyase, EC 4.2.1.19
   D-erythro-imidazol-glycerol-phosphate -> H2O + imidazole acetol-phosphate  (cytosol)
   Genes: 1590_._362_._peg_._498 or 1590_._362_._peg_._282

10. L-Histidinol-phosphate phosphohydrolase, EC 3.1.3.15
   H2O + L-histidinol-phosphate -> Phosphate + L-Histidinol  (cytosol)
   Genes: 1590_._362_._peg_._494

11. L-Histidinol:NAD+ oxidoreductase, EC 1.1.1.23
   NAD + L-Histidinol <-> NADH + H+ + L-Histidinal  (cytosol)
   Genes: 1590_._362_._peg_._497 or 1590_._362_._peg_._497

12. L-Histidinal:NAD+ oxidoreductase, EC 1.1.1.23
   H2O + NAD + L-Histidinal -> NADH + 2 H+ + L-Histidine  (cytosol)
   Genes: 1590_._362_._peg_._497 or 1590_._362_._peg_._497

13. beta-Alanyl-N(pai)-methyl-L-histidine hydrolase, EC 3.4.13.20, 3.4.13.5
   H2O + Anserine <-> beta-Alanine + 1-Methylhistidine  (cytosol)
   Genes: 1590_._362_._peg_._1209

14. N-Formyl-L-aspartate amidohydrolase, EC 3.5.1.15, 3.5.1.8
   H2O + N-Formyl-L-aspartate <-> L-Aspartate + Formate  (cytosol)
   Genes: 1590_._362_._peg_._678

Genes: 1590_._362_._peg_._504, 1590_._362_._peg_._495, 1590_._362_._peg_._494, 1590_._362_._peg_._497, 1590_._362_._peg_._502, 1590_._362_._peg_._503, 1590_._362_._peg_._1209, 1590_._362_._peg_._500, 1590_._362_._peg_._678, 1590_._362_._peg_._501, 1590_._362_._peg_._1501, 1590_._362_._peg_._498, 1590_._362_._peg_._282, 1590_._362_._peg_._1549